Cardiolipin Biosynthesis CL(18:2(9Z,12Z)/20:1(11Z)/20:4(5Z,8Z,11Z,14Z)/20:4(8Z,11Z,14Z,17Z)) (SMP0099806, PW100829)

Organism: Drosophila melanogaster
Category: Metabolite Pathway / Metabolic

Description
Cardiolipin (CL) is an important component of the inner mitochondrial membrane where it constitutes about 20% of the total lipid composition. It is essential for the optimal function of numerous enzymes that are involved in mitochondrial energy metabolism (Wikipedia). Cardiolipin biosynthesis occurs mainly in the mitochondria, but there also exists an alternative synthesis route for CDP-diacylglycerol that takes place in the endoplasmic reticulum. This second route may supplement this pathway. All membrane-localized enzymes are coloured dark green in the image. First, dihydroxyacetone phosphate (or glycerone phosphate) from glycolysis is used by the cytosolic enzyme glycerol-3-phosphate dehydrogenase [NAD(+)] to synthesize sn-glycerol 3-phosphate. Second, the mitochondrial outer membrane enzyme glycerol-3-phosphate acyltransferase esterifies an acyl-group to the sn-1 position of sn-glycerol 3-phosphate to form 1-acyl-sn-glycerol 3-phosphate (lysophosphatidic acid or LPA). Third, the enzyme 1-acyl-sn-glycerol-3-phosphate acyltransferase converts LPA into phosphatidic acid (PA or 1,2-diacyl-sn-glycerol 3-phosphate) by esterifying an acyl-group to the sn-2 position of the glycerol backbone. PA is then transferred to the inner mitochondrial membrane to continue cardiolipin synthesis. Fourth, magnesium-dependent phosphatidate cytidylyltransferase catalyzes the conversion of PA into CDP-diacylglycerol. Fifth, CDP-diacylglycerol--glycerol-3-phosphate 3-phosphatidyltransferase synthesizes phosphatidylglycerophosphate (PGP). Sixth, phosphatidylglycerophosphatase and protein-tyrosine phosphatase dephosphorylates PGP to form phosphatidylglycerol (PG). Last, cardiolipin synthase catalyzes the synthesis of cardiolipin by transferring a phosphatidyl group from a second CDP-diacylglycerol to PG. It requires a divalent metal cation cofactor.

Proteins
Phosphatidate cytidylyltransferase (CdsA-RA, B6IDT4); BcDNA.GH07066 (mino, Q9Y137); 1-acyl-sn-glycerol-3-phosphate acyltransferase (Agpat1, Q9VYJ4); Glycerol-3-phosphate dehydrogenase [NAD(+)], cytoplasmic (Gpdh, Q9VML0); CDP-diacylglycerol--glycerol-3-phosphate 3-phosphatidyltransferase (PL D, Q9VE36); Phosphatidylglycerophosphatase and protein-tyrosine phosphatase 1 (PTPMT1, Q9VCI6); Probable cardiolipin synthase (CMP-forming) (CLS, Q9VBN4)

Metabolites
CDP-DG(18:2(9Z,12Z)/20:1(11Z)); CDP-DG(20:4(5Z,8Z,11Z,14Z)/20:4(8Z,11Z,14Z,17Z)); CL(18:2(9Z,12Z)/20:1(11Z)/20:4(5Z,8Z,11Z,14Z)/20:4(8Z,11Z,14Z,17Z)); Coenzyme A; Cytidine monophosphate; Cytidine triphosphate; Dihydroxyacetone phosphate; Glycerol 3-phosphate; Gondoyl-CoA; Hydrogen Ion; LPA(18:2(9Z,12Z)/0:0); Linoleoyl-CoA; NAD; NADH; PA(18:2(9Z,12Z)/20:1(11Z)); PG(18:2(9Z,12Z)/20:1(11Z)); PGP(18:2(9Z,12Z)/20:1(11Z)); Phosphate; Pyrophosphate; Water

Reactions and transport
1. NADH + Dihydroxyacetone phosphate + Hydrogen Ion => NAD + Glycerol 3-phosphate; enzyme: Glycerol-3-phosphate dehydrogenase [NAD(+)], cytoplasmic (Gpdh)
2. Linoleoyl-CoA + Glycerol 3-phosphate => Coenzyme A + LPA(18:2(9Z,12Z)/0:0); enzyme: BcDNA.GH07066 (mino)
3. Gondoyl-CoA + LPA(18:2(9Z,12Z)/0:0) => Coenzyme A + PA(18:2(9Z,12Z)/20:1(11Z)); enzyme: 1-acyl-sn-glycerol-3-phosphate acyltransferase (Agpat1)
4. Transport: PA(18:2(9Z,12Z)/20:1(11Z)) [Mitochondrial Outer Membrane] => PA(18:2(9Z,12Z)/20:1(11Z)) [Mitochondrial Inner Membrane]
5. Cytidine triphosphate + PA(18:2(9Z,12Z)/20:1(11Z)) => CDP-DG(18:2(9Z,12Z)/20:1(11Z)) + Pyrophosphate; enzyme: Phosphatidate cytidylyltransferase (CdsA-RA); EC 2.7.7.41
6. CDP-DG(18:2(9Z,12Z)/20:1(11Z)) + Glycerol 3-phosphate => Cytidine monophosphate + PGP(18:2(9Z,12Z)/20:1(11Z)); enzyme: CDP-diacylglycerol--glycerol-3-phosphate 3-phosphatidyltransferase (PL D); EC 2.7.8.5
7. PGP(18:2(9Z,12Z)/20:1(11Z)) + Water => PG(18:2(9Z,12Z)/20:1(11Z)) + Phosphate; enzyme: Phosphatidylglycerophosphatase and protein-tyrosine phosphatase 1 (PTPMT1)
8. PG(18:2(9Z,12Z)/20:1(11Z)) + CDP-DG(20:4(5Z,8Z,11Z,14Z)/20:4(8Z,11Z,14Z,17Z)) => Cytidine monophosphate + CL(18:2(9Z,12Z)/20:1(11Z)/20:4(5Z,8Z,11Z,14Z)/20:4(8Z,11Z,14Z,17Z)); enzyme: Probable cardiolipin synthase (CMP-forming) (CLS)

Linked pathways
Glycolysis via Dihydroxyacetone phosphate

References
PMID 21676256, PMID 22409430, PMID 21985965, PMID 10731132, PMID 12537568, PMID 12537572